Gut microbiome atlas model msp_0113: Peptidoglycan biosynthesis
Organism: Blautia producta 2 (metagenomic species pangenome msp_0113)
8 reactions.
The model file names no subsystems; reactions are grouped by the subsystem or pathway that their identifiers have in BiGG, VMH, KEGG or MetaCyc, so a group may be only a fragment of its pathway.

1. UDP-N-acetylmuramoyl-L-alanyl-D-glutamyl-L-lysine:alanyl-D-alanine, EC 6.3.2.10
   ATP + Ala-Ala + UDP-N-acetylmuramoyl-L-alanyl-D-glutamyl-L-lysine -> ADP + Phosphate + H+ + UDP-N-acetylmuramoyl-L-alanyl-D-glutamyl-L-lysyl-D-alanyl-D-alanine  (cytosol)

2. UDP-N-acetylmuramoyl-L-alanyl-D-glutamyl-L-lysine:alanyl-D-alanine, EC 6.3.2.10
   ATP + Ala-Ala + UDP-N-acetylmuramoyl-L-alanyl-gamma-D-glutamyl-L-lysine -> ADP + Phosphate + H+ + UDPMurAc(oyl-L-Ala-D-gamma-Glu-L-Lys-D-Ala-D-Ala)  (cytosol)

3. UDPMurAc(oyl-L-Ala-D-gamma-Glu-L-Lys-D-Ala-D-Ala):undecaprenyl-, EC 2.7.8.13
   Undecaprenylphosphate + UDPMurAc(oyl-L-Ala-D-gamma-Glu-L-Lys-D-Ala-D-Ala) <-> UMP + MurAc(oyl-L-Ala-D-gamma-Glu-L-Lys-D-Ala-D-Ala)-diphospho- undecaprenol  (cytosol)

4. UDPMurAc(oyl-L-Ala-D-gamma-Glu-L-Lys-D-Ala-D-Ala):undecaprenyl-, EC 2.7.8.13
   Undecaprenylphosphate + UDP-N-acetylmuramoyl-L-alanyl-D-glutamyl-6-carboxy-L-lysyl-D-alanyl- D-alanine <-> UMP + Undecaprenyl-diphospho-N-acetylmuramoyl-L-alanyl-D-glutamyl-meso-2-6-diaminopimeloyl-D-alanyl-D-alanine  (cytosol)

5. UDP-N-acetylglucosamine-N-acetylmuramyl-(pentapeptide)pyrophosphoryl-undecaprenol N-acetylglucosamine transferase, EC 2.4.1.227
   UDP-N-acetylglucosamine + Undecaprenyl-diphospho-N-acetylmuramoyl-L-alanyl-D-glutamyl-meso-2-6-diaminopimeloyl-D-alanyl-D-alanine <-> UDP + Undecaprenyl-diphospho-N-acetylmuramoyl--N-acetylglucosamine-L-ala-D-glu-meso-2-6-diaminopimeloyl-D-ala-D-ala  (cytosol)

6. UDP-N-acetylglucosamine-N-acetylmuramyl-(pentapeptide)pyrophosphoryl-undecaprenol N-acetylglucosamine transferase, EC 2.4.1.227
   UDP-N-acetylglucosamine + MurAc(oyl-L-Ala-D-gamma-Glu-L-Lys-D-Ala-D-Ala)-diphospho- undecaprenol <-> UDP + Undecaprenyl-diphospho-N-acetylmuramoyl-(N-acetylglucosamine)-L-alanyl-gamma-D-glutamyl-L-lysyl-D-alanyl-D-alanine  (cytosol)

7. Undecaprenyl-diphospho-N-acetylmuramoyl-(N-acetylglucosamine)-, EC 6.3.1.2
   ATP + NH3 + Undecaprenyl-diphospho-N-acetylmuramoyl-(N-acetylglucosamine)-L-alanyl-gamma-D-glutamyl-L-lysyl-D-alanyl-D-alanine -> ADP + Phosphate + H+ + Undecaprenyl-diphospho-N-acetylmuramoyl-(N-acetylglucosamine)-L-alanyl-D-isoglutaminyl-L-lysyl-D-alanyl-D-alanine  (cytosol)

8. Undecaprenyl-diphosphate phosphohydrolase, EC 3.6.1.27
   H2O + Bactoprenyl diphosphate -> Phosphate + H+ + Undecaprenylphosphate  (cytosol)